One carbon pool by folate in Haemophilus influenzae (strain R2846 / 12)
Subsystem of Path2Models BMID000000142632, a genome-scale metabolic model of Haemophilus influenzae (strain R2846 / 12). It holds 24 reactions and 11 genes.
The model assigns no subsystems; reactions are grouped by the KEGG pathway of their KEGG reaction, so a group may be only a fragment of its pathway. Arrows are two-way because the pipeline did not curate directions.

- (6R)-5,10-methylenetetrahydrofolate + dUMP ⇌ dTMP + dihydrofolate(2-) in the intracellular. 5,10-Methylenetetrahydrofolate:dUMP C-methyltransferase (EC 2.1.1.45), encoded by R2846_1412.
- H(+) + NADH(2-) + dihydrofolate(2-) ⇌ (6S)-5,6,7,8-tetrahydrofolate + NAD(+) in the intracellular. 5,6,7,8-tetrahydrofolate:NAD+ oxidoreductase (EC 1.5.1.3), encoded by R2846_1417.
- H(+) + NADH(2-) + folate ⇌ dihydrofolate(2-) + NAD(+) in the intracellular. dihydrofolate:NAD+ oxidoreductase (EC 1.5.1.3), encoded by R2846_1417.
- H(+) + dihydrofolate(2-) + NADPH ⇌ NADP(+) + (6S)-5,6,7,8-tetrahydrofolate in the intracellular. 5,6,7,8-tetrahydrofolate:NADP+ oxidoreductase (EC 1.5.1.3), encoded by R2846_1417.
- H(+) + NADPH + folate ⇌ dihydrofolate(2-) + NADP(+) in the intracellular. dihydrofolate:NADP+ oxidoreductase (EC 1.5.1.3), encoded by R2846_1417.
- H(+) + (6R)-5,10-methylenetetrahydrofolate + NADPH ⇌ 5-methyltetrahydrofolate(2-) + NADP(+) in the intracellular. 5-methyltetrahydrofolate:NADP+ oxidoreductase (EC 1.5.1.20, 1.7.99.5), encoded by R2846_0924.
- H(+) + NADH(2-) + (6R)-5,10-methylenetetrahydrofolate ⇌ 5-methyltetrahydrofolate(2-) + NAD(+) in the intracellular. 5-methyltetrahydrofolate:NAD+ oxidoreductase (EC 1.5.1.20), encoded by R2846_0924.
- L-methionine zwitterion + (6S)-5,6,7,8-tetrahydrofolate ⇌ homocysteine zwitterion + 5-methyltetrahydrofolate(2-) in the intracellular. 5-Methyltetrahydrofolate:L-homocysteine S-methyltransferase (EC 2.1.1.13, 2.1.1.14), encoded by R2846_0689.
- 2 H(+) + 2 reduced ferredoxin + (6R)-5,10-methylenetetrahydrofolate ⇌ 2 oxidized ferredoxin + 5-methyltetrahydrofolate(2-) in the intracellular. 5-methyltetrahydrofolate:ferredoxin oxidoreductase (EC 1.5.7.1), encoded by R2846_0924.
- 2 H(+) + 2 NADH(2-) + folate ⇌ (6S)-5,6,7,8-tetrahydrofolate + 2 NAD(+) in the intracellular. 5,6,7,8-tetrahydrofolate:NAD+ oxidoreductase (EC 1.5.1.3), encoded by R2846_1417.
- (6R)-5,10-methylenetetrahydrofolate + NAD(+) ⇌ NADH(2-) + (6R)-5,10-methenyltetrahydrofolate in the intracellular. 5,10-methylenetetrahydrofolate:NAD+ oxidoreductase (EC 1.5.1.15, 1.5.1.5), encoded by R2846_0395.
- H2O + N(1)-(5-phospho-D-ribosyl)glycinamide(1-) + (6R)-5,10-methenyltetrahydrofolate ⇌ 2 H(+) + N(2)-formyl-N(1)-(5-phospho-D-ribosyl)glycinamide(2-) + (6S)-5,6,7,8-tetrahydrofolate in the intracellular. R04326 (EC 2.1.2.2), encoded by R2846_0905.
- H(+) + N(2)-formyl-N(1)-(5-phospho-D-ribosyl)glycinamide(2-) + (6S)-5,6,7,8-tetrahydrofolate ⇌ 10-formyltetrahydrofolate(2-) + N(1)-(5-phospho-D-ribosyl)glycinamide(1-) in the intracellular. 10-Formyltetrahydrofolate:5'-phosphoribosylglycinamide formyltransferase (EC 2.1.2.2), encoded by R2846_0905 or R2846_1430.
- 10-formyltetrahydrofolate(2-) + 5-amino-1-(5-phospho-D-ribosyl)imidazole-4-carboxamide(2-) ⇌ 5-formamido-1-(5-phospho-D-ribosyl)imidazole-4-carboxamide(2-) + (6S)-5,6,7,8-tetrahydrofolate in the intracellular. 10-Formyltetrahydrofolate:5'-phosphoribosyl-5-amino-4-imidazolecarboxamide formyltransferase (EC 2.1.2.3), encoded by R2846_1430 or R2846_0905.
- (6R)-5,10-methylenetetrahydrofolate + H2O + glycine ⇌ L-serine + (6S)-5,6,7,8-tetrahydrofolate in the intracellular. 5,10-Methylenetetrahydrofolate:glycine hydroxymethyltransferase (EC 2.1.2.1), encoded by R2846_1427.
- H2O + 10-formyltetrahydrofolate(2-) ⇌ H(+) + formate + (6S)-5,6,7,8-tetrahydrofolate in the intracellular. 10-Formyltetrahydrofolate amidohydrolase (EC 3.5.1.10), encoded by R2846_1062.
- ATP + formate + (6S)-5,6,7,8-tetrahydrofolate ⇌ 10-formyltetrahydrofolate(2-) + ADP + phosphate in the intracellular. Formate:tetrahydrofolate ligase (ADP-forming) (EC 3.5.4.9, 6.3.4.3), encoded by R2846_0905 or R2846_1430.
- H2O + (6R)-5,10-methenyltetrahydrofolate ⇌ H(+) + 10-formyltetrahydrofolate(2-) in the intracellular. 5,10-Methenyltetrahydrofolate 5-hydrolase (decyclizing) (EC 3.5.4.9, 6.3.4.3), encoded by R2846_0395.
- (6S)-5,6,7,8-tetrahydrofolate + N-formylmethionyl-tRNA(fMet) ⇌ 10-formyltetrahydrofolate(2-) + Met-tRNA(Met) in the intracellular. 10-Formyltetrahydrofolate:L-methionyl-tRNA N-formyltransferase (EC 2.1.2.9), encoded by R2846_1721.
- 2 H(+) + 2 NADPH + folate ⇌ 2 NADP(+) + (6S)-5,6,7,8-tetrahydrofolate in the intracellular. 5,6,7,8-tetrahydrofolate:NADP+ oxidoreductase (EC 1.5.1.3), encoded by R2846_1417.
- (6R)-5,10-methylenetetrahydrofolate + NADP(+) ⇌ (6R)-5,10-methenyltetrahydrofolate + NADPH in the intracellular. 5,10-methylenetetrahydrofolate:NADP+ oxidoreductase (EC 1.5.1.5), encoded by R2846_0395.
- H(+) + ATP + 5-Formyltetrahydrofolate ⇌ H(+) + (6R)-5,10-methenyltetrahydrofolate + ADP + phosphate in the intracellular. 5-Formyltetrahydrofolate cyclo-ligase (ADP-forming) (EC 6.3.3.2), encoded by R2846_1469.
- D-alanine zwitterion + (6R)-5,10-methylenetetrahydrofolate + H2O ⇌ 2-methylserine zwitterion + (6S)-5,6,7,8-tetrahydrofolate in the intracellular. 5,10-Methylenetetrahydrofolate:D-alanine 2-hydroxymethyltransferase (EC 2.1.2.7), encoded by R2846_1427.
- NH4(+) + dihydrolipoylprotein + (6R)-5,10-methylenetetrahydrofolate ⇌ (6S)-5,6,7,8-tetrahydrofolate + S(8)-aminomethyldihydrolipoylprotein in the intracellular. S-aminomethyldihydrolipoylprotein:(6S)-tetrahydrofolate aminomethyltransferase (ammonia-forming) (EC 2.1.2.10), encoded by R2846_1427.